One subsystem of Gut microbiome atlas model msp_1070, a genome-scale metabolic model of [Butyricicoccus] pullicaecorum (metagenomic species pangenome msp_1070): 11 reactions.
The model file names no subsystems; reactions are grouped by the subsystem or pathway that their identifiers have in BiGG, VMH, KEGG or MetaCyc, so a group may be only a fragment of its pathway.

1. ATP:D-ribose 5-phosphotransferase, EC 2.7.1.15
   ATP + D-Ribose -> ADP + ribose-5-phosphate  (cytosol)

2. ATP:D-ribose-5-phosphate pyrophosphotransferase, EC 2.7.6.1
   ATP + ribose-5-phosphate -> AMP + PRPP  (cytosol)

3. D-Ribose-5-phosphate ketol-isomerase, EC 5.3.1.6
   ribose-5-phosphate <-> D-Ribulose5-phosphate  (cytosol)

4. 6-Phospho-D-gluconate:NADP+ 2-oxidoreductase (decarboxylating), EC 1.1.1.44
   NADP + 6-Phospho-D-gluconate <-> NADPH + CO2 + D-Ribulose5-phosphate  (cytosol)

5. D-Ribose 1,5-phosphomutase, EC 5.4.2.2, 5.4.2.7
   Ribose 1-phosphate <-> ribose-5-phosphate  (cytosol)

6. ATP:2-dehydro-3-deoxy-D-gluconate 6-phosphotransferase, EC 2.7.1.45
   ATP + 2-keto-3-deoxygluconate -> ADP + 2-Keto-3-deoxy-6-phosphogluconate  (cytosol)

7. 2-dehydro-3-deoxy-D-gluconate-6-phosphate, EC 4.1.2.14
   2-Keto-3-deoxy-6-phosphogluconate <-> Pyruvate + Glyceraldehyde3-phosphate  (cytosol)

8. Sedoheptulose-7-phosphate:D-glyceraldehyde-3-phosphate, EC 2.2.1.1
   Glyceraldehyde3-phosphate + Sedoheptulose7-phosphate -> ribose-5-phosphate + D-Xylulose5-phosphate  (cytosol)

9. beta-D-Glucose-6-phosphate:NADP+ 1-oxoreductase, EC 1.1.1.49
   NADP + beta-D-Glucose 6-phosphate <-> NADPH + H+ + 6-phospho-D-glucono-1-5-lactone  (cytosol)

10. Deoxyribokinase, EC 2.7.1.15
   ADP + deoxyribose-5-phosphate <-> ATP + Thyminose  (cytosol)

11. glycerate kinase, EC 2.7.1.31
   ATP + Glycerate -> ADP + 2-Phospho-D-glycerate  (cytosol)

Subsystem: Pentose phosphate pathway